AGORA2 Escherichia coli KTE70: Methane metabolism
Organism: Escherichia coli KTE70
5 reactions and 6 genes.

reaction | equation | compartment | EC | gene rule | PMID
6-phospho-3-hexuloisomerase | D-arabino-6-Phospho-hex-3-ulose ⇌ D-Fructose 6-phosphate | cytosol | 5.3.1.27 | A1UC_RS09370 or (WP_001149592.1 or A1UC_RS08950) | -
alpha,beta-Dihydroxyethyl-TPP:formaldehyde glycolaldehydetransferase | alpha,beta-Dihydroxyethyl-ThDP + formaldehyde ⇌ glycerone + H+ + Thiamine diphosphate | cytosol | - | WP_000006811.1 | -
D-Xylulose-5-phosphate:formaldehyde glycolaldehydetransferase | formaldehyde + D-xylulose 5-phosphate(2-) ⇌ glycerone + Glyceraldehyde 3-phosphate | cytosol | - | WP_000006811.1 | -
formaldehyde dehydrogenase | hydroxymethylglutathione + NAD+ ⇌ S-formylglutathionate(1-) + H+ + NADH | cytosol | 1.1.1, 1.1.1.284 | WP_000842087.1 or A1UC_RS22985 | -
S-(hydroxymethyl)glutathione:NADP+ oxidoreductase | S-(hydroxymethyl)glutathione(1-) + NADP+ ⇌ S-formylglutathionate(1-) + H+ + NADPH | cytosol | 1.1.1.284 | A1UC_RS22985 or WP_000842087.1 | -

Genes: A1UC_RS09370, WP_001149592.1, A1UC_RS08950, WP_000006811.1, WP_000842087.1, A1UC_RS22985